A KEGG organism pathway
Organism: Francisella tularensis subsp. mediasiatica FSC147 (Prokaryotes > Bacteria > other Gammaproteobacteria > Francisella)
The steps and any description are KEGG's general ones. This genome's genes are matched to them by orthology.

[Reaction sequence 1]
Step 1: Malonyl-[acyl-carrier protein] => Malonyl-[acp] methyl ester. S-Adenosyl-L-methionine + Malonyl-[acyl-carrier protein] <=> S-Adenosyl-L-homocysteine + Malonyl-[acp] methyl ester (R09543, EC 2.1.1.197). Catalysed by malonyl-CoA O-methyltransferase: bioC (FTM_0853), FTM_0514.
Step 2: Malonyl-[acp] methyl ester => 3-Ketoglutaryl-[acp] methyl ester. Malonyl-[acp] methyl ester + Malonyl-[acyl-carrier protein] <=> 3-Ketoglutaryl-[acp] methyl ester + CO2 + Acyl-carrier protein (R10115, EC 2.3.1.179). Catalysed by 3-oxoacyl-[acyl-carrier-protein] synthase II: fabF (FTM_0646).
Step 3: 3-Ketoglutaryl-[acp] methyl ester => 3-Hydroxyglutaryl-[acp] methyl ester. 3-Ketoglutaryl-[acp] methyl ester + NADPH + H+ <=> 3-Hydroxyglutaryl-[acp] methyl ester + NADP+ (R10116, EC 1.1.1.100). Catalysed by 3-oxoacyl-[acyl-carrier protein] reductase: fabG (FTM_0648), FTM_0991.
Step 4: 3-Hydroxyglutaryl-[acp] methyl ester => Enoylglutaryl-[acp] methyl ester. 3-Hydroxyglutaryl-[acp] methyl ester <=> Enoylglutaryl-[acp] methyl ester + H2O (R10117, EC 4.2.1.59). Catalysed by 3-hydroxyacyl-[acyl-carrier-protein] dehydratase: fabZ (FTM_0328).
Step 5: Enoylglutaryl-[acp] methyl ester => Glutaryl-[acp] methyl ester. Enoylglutaryl-[acp] methyl ester + NADPH + H+ <=> Glutaryl-[acp] methyl ester + NADP+ (R10118, EC 1.3.1.10). Catalysed by enoyl-[acyl-carrier protein] reductase I: fabI (FTM_1056).
Step 6: Glutaryl-[acp] methyl ester => 3-Ketopimeloyl-[acp] methyl ester. Glutaryl-[acp] methyl ester + Malonyl-[acyl-carrier protein] <=> 3-Ketopimeloyl-[acp] methyl ester + CO2 + Acyl-carrier protein (R10119, EC 2.3.1.179). Catalysed by 3-oxoacyl-[acyl-carrier-protein] synthase II: fabF.
Step 7: 3-Ketopimeloyl-[acp] methyl ester => 3-Hydroxypimeloyl-[acp] methyl ester. 3-Ketopimeloyl-[acp] methyl ester + NADPH + H+ <=> 3-Hydroxypimeloyl-[acp] methyl ester + NADP+ (R10120, EC 1.1.1.100). Catalysed by 3-oxoacyl-[acyl-carrier protein] reductase: fabG, FTM_0991.
Step 8: 3-Hydroxypimeloyl-[acp] methyl ester => Enoylpimeloyl-[acp] methyl ester. 3-Hydroxypimeloyl-[acp] methyl ester <=> Enoylpimeloyl-[acp] methyl ester + H2O (R10121, EC 4.2.1.59). Catalysed by 3-hydroxyacyl-[acyl-carrier-protein] dehydratase: fabZ.
Step 9: Enoylpimeloyl-[acp] methyl ester => Pimeloyl-[acyl-carrier protein] methyl ester. Enoylpimeloyl-[acp] methyl ester + NADPH + H+ <=> Pimeloyl-[acyl-carrier protein] methyl ester + NADP+ (R10122, EC 1.3.1.10). Catalysed by enoyl-[acyl-carrier protein] reductase I: fabI.
Step 10: Pimeloyl-[acyl-carrier protein] methyl ester => Pimeloyl-[acyl-carrier protein]. Pimeloyl-[acyl-carrier protein] methyl ester + H2O <=> Pimeloyl-[acyl-carrier protein] + Methanol (R09725, EC 3.1.1.85). Catalysed by pimeloyl-[acyl-carrier protein] methyl ester esterase: FTM_1009.

[Reaction sequence 2]
Step 1: Pimeloyl-[acyl-carrier protein] => 8-Amino-7-oxononanoate. Pimeloyl-[acyl-carrier protein] + L-Alanine <=> 8-Amino-7-oxononanoate + Acyl-carrier protein + CO2 (R10124, EC 2.3.1.47). Catalysed by 8-amino-7-oxononanoate synthase: bioF (FTM_0854).
Step 2: New starting compound: Pimeloyl-CoA => 8-Amino-7-oxononanoate. Pimeloyl-CoA + L-Alanine <=> 8-Amino-7-oxononanoate + CoA + CO2 (R03210, EC 2.3.1.47). Catalysed by 8-amino-7-oxononanoate synthase: bioF.
Step 3: 8-Amino-7-oxononanoate => 7,8-Diaminononanoate. S-Adenosyl-L-methionine + 8-Amino-7-oxononanoate <=> S-Adenosyl-4-methylthio-2-oxobutanoate + 7,8-Diaminononanoate (R03231, EC 2.6.1.62). Catalysed by adenosylmethionine---8-amino-7-oxononanoate aminotransferase: bioA (FTM_0856).
Step 4: 7,8-Diaminononanoate => Dethiobiotin. ATP + 7,8-Diaminononanoate + CO2 <=> ADP + Orthophosphate + Dethiobiotin (R03182, EC 6.3.3.3). Catalysed by dethiobiotin synthetase: bioD (FTM_0852).
Step 5: Dethiobiotin => Biotin. Dethiobiotin + Sulfur donor + 2 S-Adenosyl-L-methionine + 2 e- + 2 H+ <=> Biotin + 2 L-Methionine + 2 5'-Deoxyadenosine (R01078, EC 2.8.1.6). Catalysed by biotin synthase: bioB (FTM_0855).

[Further reactions]
  8-Amino-7-(carboxyamino)nonanoate => Dethiobiotin. 8-Amino-7-(carboxyamino)nonanoate + ATP <=> Dethiobiotin + ADP + Orthophosphate (R12934, EC 6.3.3.3). Catalysed by dethiobiotin synthetase: bioD.
  Biotin => Biotinyl-5'-AMP. ATP + Biotin <=> Diphosphate + Biotinyl-5'-AMP (R01074, EC 6.3.4.15). Catalysed by BirA family transcriptional regulator, biotin operon repressor / biotin---[acetyl-CoA-carboxylase] ligase: FTM_1426.
  Biotinyl-5'-AMP => Holo-[carboxylase]. Biotinyl-5'-AMP + Apo-[carboxylase] <=> AMP + Holo-[carboxylase] (R05145, EC 6.3.4.15). Catalysed by BirA family transcriptional regulator, biotin operon repressor / biotin---[acetyl-CoA-carboxylase] ligase: FTM_1426.

Name of this pathway: Biotin metabolism - Francisella tularensis subsp. mediasiatica FSC147
KEGG pathway ftm00780
Class: Metabolism > Metabolism of cofactors and vitamins

[Modules complete in this genome]
  Biotin biosynthesis, pimeloyl-ACP/CoA => biotin (M00123)
  Pimeloyl-ACP biosynthesis, BioC-BioH pathway, malonyl-ACP => pimeloyl-ACP (M00572)
